Ribosome - Aeromonas hydrophila pc104A
KEGG pathway ahp03010
Organism: Aeromonas hydrophila pc104A (Prokaryotes > Bacteria > other Gammaproteobacteria > Aeromonas)
The steps and any description are KEGG's general ones. This genome's genes are matched to them by orthology.
Class: Genetic Information Processing > Translation

Genes
  V429_00460: 16S ribosomal RNA [K01977]
  V429_00825: 16S ribosomal RNA [K01977]
  V429_01085: 16S ribosomal RNA [K01977]
  V429_01770: 16S ribosomal RNA [K01977]
  V429_04025: 16S ribosomal RNA [K01977]
  V429_04610: 16S ribosomal RNA [K01977]
  V429_19390: 16S ribosomal RNA [K01977]
  V429_21780: 16S ribosomal RNA [K01977]
  V429_22155: 16S ribosomal RNA [K01977]
  V429_23135: 16S ribosomal RNA [K01977]
  V429_00470: 23S ribosomal RNA [K01980]
  V429_00835: 23S ribosomal RNA [K01980]
  V429_01100: 23S ribosomal RNA [K01980]
  V429_01780: 23S ribosomal RNA [K01980]
  V429_04035: 23S ribosomal RNA [K01980]
  V429_04620: 23S ribosomal RNA [K01980]
  V429_19380: 23S ribosomal RNA [K01980]
  V429_21765: 23S ribosomal RNA [K01980]
  V429_22140: 23S ribosomal RNA [K01980]
  V429_23125: 23S ribosomal RNA [K01980]
  V429_00475: 5S ribosomal RNA [K01985]
  V429_00840: 5S ribosomal RNA [K01985]
  V429_01105: 5S ribosomal RNA [K01985]
  V429_01115: 5S ribosomal RNA [K01985]
  V429_01785: 5S ribosomal RNA [K01985]
  V429_04040: 5S ribosomal RNA [K01985]
  V429_04625: 5S ribosomal RNA [K01985]
  V429_19375: 5S ribosomal RNA [K01985]
  V429_21760: 5S ribosomal RNA [K01985]
  V429_22135: 5S ribosomal RNA [K01985]
  V429_23120: 5S ribosomal RNA [K01985]
  rpsA (V429_10210): 30S ribosomal protein S1 [K02945]
  V429_06470: 30S ribosomal protein S2 [K02967]
  V429_01665: 30S ribosomal protein S3 [K02982]
  V429_01750: 30S ribosomal protein S4 [K02986]
  V429_01720: 30S ribosomal protein S5 [K02988]
  rpsF (V429_03795): 30S ribosomal protein S6 [K02990]
  V429_22175: 30S ribosomal protein S7 [K02992]
  V429_01705: 30S ribosomal protein S8 [K02994]
  V429_21580: 30S ribosomal protein S9 [K02996]
  rpsJ (V429_01630): 30S ribosomal protein S10 [K02946]
  V429_01745: 30S ribosomal protein S11 [K02948]
  V429_22180: 30S ribosomal protein S12 [K02950]
  V429_01740: 30S ribosomal protein S13 [K02952]
  rpsN (V429_01700): 30S ribosomal protein S14 [K02954]
  V429_18335: 30S ribosomal protein S15 [K02956]
  rpsP (V429_03570): 30S ribosomal protein S16 [K02959]
  V429_01680: 30S ribosomal protein S17 [K02961]
  rpsR (V429_03800): 30S ribosomal protein S18 [K02963]
  V429_01655: 30S ribosomal protein S19 [K02965]
  V429_03640: 30S ribosomal protein S20 [K02968]
  rpsU (V429_04425): 30S ribosomal protein S21 [K02970]
  V429_22235: 50S ribosomal protein L1 [K02863]
  V429_01650: 50S ribosomal protein L2 [K02886]
  V429_01635: 50S ribosomal protein L3 [K02906]
  rplD (V429_01640): 50S ribosomal protein L4 [K02926]
  V429_01695: 50S ribosomal protein L5 [K02931]
  V429_01710: 50S ribosomal protein L6 [K02933]
  rplI (V429_03805): 50S ribosomal protein L9 [K02939]
  rplJ (V429_22230): 50S ribosomal protein L10 [K02864]
  V429_22240: 50S ribosomal protein L11 [K02867]
  rplL (V429_22225): 50S ribosomal protein L7/L12 [K02935]
  V429_21585: 50S ribosomal protein L13 [K02871]
  V429_01685: 50S ribosomal protein L14 [K02874]
  V429_01730: 50S ribosomal protein L15 [K02876]
  V429_01670: 50S ribosomal protein L16 [K02878]
  rplQ (V429_01760): 50S ribosomal protein L17 [K02879]
  V429_01715: 50S ribosomal protein L18 [K02881]
  V429_03585: 50S ribosomal protein L19 [K02884]
  rplT (V429_11680): 50S ribosomal protein L20 [K02887]
  rplU (V429_04925): 50S ribosomal protein L21 [K02888]
  V429_01660: 50S ribosomal protein L22 [K02890]
  rplW (V429_01645): 50S ribosomal protein L23 [K02892]
  rplX (V429_01690): 50S ribosomal protein L24 [K02895]
  V429_12200: 50S ribosomal protein L25 [K02897]
  rpmA (V429_04930): 50S ribosomal protein L27 [K02899]
  rpmB (V429_00905): 50S ribosomal protein L28 [K02902]
  V429_01675: 50S ribosomal protein L29 [K02904]
  rpmD (V429_01725): 50S ribosomal protein L30 [K02907]
  V429_10630: 50S ribosomal protein L31 [K02909]
  rpmE (V429_22890): 50S ribosomal protein L31 [K02909]
  rpmF (V429_12065): 50S ribosomal protein L32 [K02911]
  V429_00910: 50S ribosomal protein L33 [K02913]
  rpmH (V429_23320): 50S ribosomal protein L34 [K02914]
  V429_11675: 50S ribosomal protein L35 [K02916]
  rpmJ (V429_10625): 50S ribosomal protein L36 [K02919]
